EMBL GEMs Kallipyga massiliensis ph2: Reactions with no subsystem
Organism: Kallipyga massiliensis ph2
15 reactions and 11 genes.

1. Alcohol dehydrogenase (butanol) NADP depnedent (ALCD4y), EC 1.1.1, 1.1.1.-, 1.1.1.1
   NADP+ + Butanol -> Butanal + H+ + NADPH  (cytosol)
   Genes: WP_019133455.1

2. Cystathionine b synthase (CYSTS_2)
   L-Homocysteine + L-Serine -> H2O + L Cystathionine  (cytosol)

3. Cystathionine g lyase (CYSTGL_1)
   H2O + L Cystathionine -> 2-Oxobutanoate + L-Cysteine + Ammonium  (cytosol)

4. SCYSSL (SCYSSL_1)
   2 Reduced glutathione + S-Sulfo-L-cysteine <-> L-Cysteine + Oxidized glutathione + H+ + Sulfite  (cytosol)

5. Biomass reaction (Growth)
   0.000215957 10-Formyltetrahydrofolate + 0.497466 L-Alanine + 0.000215957 S-Adenosyl-L-methionine + 0.286451 L-Arginine + 0.233442 L-Asparagine + 0.233442 L-Aspartate + 52.4155 ATP + 0.00504062 Calcium + 0.00504062 Chloride + 0.000557809 CoA + 9.68419e-05 Co2+ + 0.129292 CTP + 0.000686609 Cu2+ + 0.0886878 L-Cysteine + 0.0253397 DATP + 0.0261638 DCTP + 0.0261638 DGTP + 0.0253397 DTTP + 0.000215957 FAD + 0.00650293 Fe2+ + 0.00756142 Fe3+ + 0.254849 L-Glutamine + 0.254849 L-Glutamate + 0.59329 Glycine + 0.208303 GTP + 47.0666 H2O + 0.0917461 L-Histidine + 0.281354 L-Isoleucine + 0.189029 Potassium + 0.436303 L-Leucine + 0.332324 L-Lysine + 0.148832 L-Methionine + 0.00840103 Magnesium + 0.000215957 5,10-Methylenetetrahydrofolate + 0.000669178 Mn2+ + 9.68419e-05 Menaquinol 8 + 0.00177318 NAD+ + 0.000432883 NADP+ + 0.179414 L-Phenylalanine + 0.214074 L-Proline + 0.000215957 Pyridoxal 5'-phosphate + 0.000215957 Riboflavin + 0.208977 L-Serine + 0.004201 Sulfate + 0.000215957 5,6,7,8-Tetrahydrofolate + 0.000215957 Thiamine diphosphate + 0.245675 L-Threonine + 0.0550478 L-Tryptophan + 0.133541 L-Tyrosine + 0.0968419 Undecaprenyl-diphospho-N-acetylmuramoyl-(N-acetylglucosamine)-L-ala-D-glu-meso-2,6-diaminopimeloyl-D-ala-D-ala + 0.139553 UTP + 0.409798 L-Valine + 0.000330231 Zinc -> 52.2462 ADP + 52.2462 H+ + 52.242 Phosphate + 0.749462 Diphosphate  (cytosol)

6. Sulfite reductase (ferredoxin dependent) (SULR3_1)
   8 H+ + Sulfite + 3 Ferredoxin (reduced form 4:2) -> 3 H2O + Hydrogen sulfide + 3 Ferredoxin (oxidized form 4:2)  (cytosol)
   Genes: WP_019134020.1 and WP_051010883.1

7. Pyruvate synthase (POR_2)
   CoA + Pyruvate + Ferredoxin (oxidized form 4:2) <-> Acetyl-CoA + CO2 + H+ + Ferredoxin (reduced form 4:2)  (cytosol)
   Genes: WP_019133252.1

8. Ferredoxin : nadp reductase (FRNDPR2r_1)
   H+ + NADH + 2 NADP+ + Ferredoxin (reduced form 4:2) -> NAD+ + 2 NADPH + Ferredoxin (oxidized form 4:2)  (cytosol)
   Genes: WP_019134132.1

9. Glutaredoxin reductase (GRXR), EC 1.8.4.2
   Glutaredoxin (oxidized) + 2 Reduced glutathione -> Glutaredoxin (reduced) + Oxidized glutathione  (cytosol)
   Genes: WP_019133933.1

10. 3 hydroxyacyl CoA dehydrogenase  acetoacetyl CoA (HACD1_2)
   Acetoacetyl-CoA + H+ + NADH <-> NAD+ + S 3 Hydroxybutyryl CoA  (cytosol)
   Genes: WP_019134775.1

11. 3 hydroxyacyl CoA dehydratase  3 hydroxybutanoyl CoA (ECOAH1_2)
   S 3 Hydroxybutyryl CoA <-> Crotonoyl-CoA + H2O  (cytosol)

12. Nicotinate phosphoribosyltransferase (NCTPPRT)
   Nicotinate D-ribonucleotide + Diphosphate <-> H+ + Nicotinate + 5-Phospho-alpha-D-ribose 1-diphosphate  (cytosol)

13. NADH oxidase (NOX), EC 1.6.3.3
   H+ + NADH + O2 -> Hydrogen peroxide + NAD+  (cytosol)
   Genes: WP_019133859.1 and WP_019133860.1

14. Phosphoglycerate kinase (PGK_1)
   3-Phospho-D-glyceroyl phosphate + ADP <-> 3-Phospho-D-glycerate + ATP  (cytosol)
   Genes: WP_019134505.1

15. Phosphoglycerate mutase (PGM_1), EC 5.4.2.12
   3-Phospho-D-glycerate <-> D-Glycerate 2-phosphate  (cytosol)
   Genes: WP_019133919.1